Basal transcription factors - Methanosarcina sp. MTP4
KEGG pathway metm03022
Organism: Methanosarcina sp. MTP4 (Prokaryotes > Archaea > Methanobacteriota > Methanosarcina)
Derived from the reference map by orthology, which does not show that the pathway is active here.
Class: Genetic Information Processing > Transcription

## Genes
MSMTP_2861: Transcription initiation factor B [K03124]
MSMTP_0306: TATA-box binding protein [K03120]
MSMTP_0679: Archaeal transcription factor E [K03136]
MSMTP_2980: DNA repair helicase [K10844; EC 5.6.2.3]
